De Novo Triacylglycerol Biosynthesis TG(16:0/20:3(8Z,11Z,14Z)/22:1(13Z)) (SMP0074136, PW075152)

Organism: Bos taurus
Category: Metabolic
Propagated by homology from PW033705

Summary
A triglyceride (TG, triacylglycerol, TAG, or triacylglyceride) is an ester derived from glycerol and three fatty acids. Triglycerides are the main constituents of body fat in humans and other animals, as well as vegetable fat. They are also present in the blood to enable the bidirectional transference of adipose fat and blood glucose from the liver, and are a major component of human skin oils (Wikipedia). De novo biosynthesis of triglycerides is also known as the phosphatidic acid pathway, and it is mainly associated with the liver and adipose tissue. All membrane-localized enzymes are coloured dark green in the image. First, dihydroxyacetone phosphate (or glycerone phosphate) from glycolysis is used by the cytosolic enzyme glycerol-3-phosphate dehydrogenase [NAD(+)] to synthesize sn-glycerol 3-phosphate. Second, the mitochondrial outer membrane enzyme glycerol-3-phosphate acyltransferase esterifies an acyl-group to the sn-1 position of sn-glycerol 3-phosphate to form 1-acyl-sn-glycerol 3-phosphate (lysophosphatidic acid or LPA). The next three steps are localized to the endoplasmic reticulum membrane. The enzyme 1-acyl-sn-glycerol-3-phosphate acyltransferase converts LPA into phosphatidic acid (1,2-diacyl-sn-glycerol 3-phosphate) by esterifying an acyl-group to the sn-2 position of the glycerol backbone. Next, magnesium-dependent phosphatidate phosphatase catalyzes the conversion of phosphatidic acid into diacylglycerol. Last, the enzyme diacylglycerol O-acyltransferase synthesizes triacylglycerol from diacylglycerol and a fatty acyl-CoA.

Steps
1. NADH + Dihydroxyacetone phosphate + Hydrogen Ion => NAD + Glycerol 3-phosphate; enzyme: Glycerol-3-phosphate dehydrogenase [NAD(+)], cytoplasmic (GPD1)
2. Palmityl-CoA + Glycerol 3-phosphate => Coenzyme A + LPA(16:0/0:0); enzyme: Dihydroxyacetone phosphate acyltransferase (GNPAT)
3. Transport: LPA(16:0/0:0) [Mitochondrial Outer Membrane] => LPA(16:0/0:0) [Endoplasmic Reticulum Membrane]
4. Dihomo-gamma-Linolenoyl-CoA + LPA(16:0/0:0) => Coenzyme A + PA(16:0/20:3(8Z,11Z,14Z)); enzyme: 1-acyl-sn-glycerol-3-phosphate acyltransferase alpha (AGPAT1)
5. Water + PA(16:0/20:3(8Z,11Z,14Z)) => DG(16:0/20:3(8Z,11Z,14Z)/0:0) + Phosphate; enzyme: Lipin 1 (LPIN1)
6. DG(16:0/20:3(8Z,11Z,14Z)/0:0) + Erucoyl-CoA => Coenzyme A + TG(16:0/20:3(8Z,11Z,14Z)/22:1(13Z)); enzyme: Diacylglycerol O-acyltransferase 1 (DGAT1)

Linked pathways
Glycolysis via Dihydroxyacetone phosphate

Proteins
Glycerol-3-phosphate dehydrogenase [NAD(+)], cytoplasmic (GPD1, Q5EA88); Dihydroxyacetone phosphate acyltransferase (GNPAT, A4IF87); Lipin 1 (LPIN1, E1BPE8); Diacylglycerol O-acyltransferase 1 (DGAT1, Q8MK44); 1-acyl-sn-glycerol-3-phosphate acyltransferase alpha (AGPAT1, Q95JH2)

Metabolites
Coenzyme A; DG(16:0/20:3(8Z,11Z,14Z)/0:0); Dihomo-gamma-Linolenoyl-CoA; Dihydroxyacetone phosphate; Erucoyl-CoA; Glycerol 3-phosphate; Hydrogen Ion; LPA(16:0/0:0); NAD; NADH; PA(16:0/20:3(8Z,11Z,14Z)); Palmityl-CoA; Phosphate; TG(16:0/20:3(8Z,11Z,14Z)/22:1(13Z)); Water

References
PMID 8944226